Methane metabolism in Actinomyces graevenitzii
Subsystem of 55565.0 (lanl/friendlyNets), a genome-scale metabolic model of Actinomyces graevenitzii. It holds 3 reactions and 2 genes.
The model file names no subsystems; reactions are grouped by the subsystem or pathway that their identifiers have in BiGG, VMH, KEGG or MetaCyc, so a group may be only a fragment of its pathway.

1. ATP:D-fructose-6-phosphate 1-phosphotransferase (rxn00545_c0), EC 2.7.1.11
   D-fructose-6-phosphate + ATP => D-fructose-1,6-bisphosphate + ADP + H+  (cytosol)
   Genes: UQF80524.1

2. D-fructose-1,6-bisphosphate D-glyceraldehyde-3-phosphate-lyase (glycerone-phosphate-forming) (rxn00786_c0), EC 4.1.2.13
   D-fructose-1,6-bisphosphate <=> Glycerone-phosphate + Glyceraldehyde3-phosphate  (cytosol)
   Genes: UQF79893.1

3. S-(hydroxymethyl)glutathione synthase (rxn04791_c0), EC 4.4.1.22
   Formaldehyde + GSH <=> S-(Hydroxymethyl)glutathione  (cytosol)

Genes: UQF80524.1, UQF79893.1